One subsystem of BiGGr 562_61705, a genome-scale metabolic model of Escherichia coli (genome 562.61705): 49 reactions and 94 genes.
The model file names no subsystems; reactions are grouped by the subsystem or pathway that their identifiers have in BiGG, VMH, KEGG or MetaCyc, so a group may be only a fragment of its pathway.

reaction | equation | compartment | EC | gene rule | PMID
glycerol-3-phosphate dehydrogenase (ubiquinone-8) | sn-glycerol 3-phosphate(2-) + ubiquinone-8 => glycerone phosphate(2-) + ubiquinol-8 | cytosol | - | (FDFLGJJA_03020 and FDFLGJJA_03019 and FDFLGJJA_03018) or FDFLGJJA_04276 | -
gamma-butyrobetainyl-CoA: carnitine CoA transferase | gamma-butyrobetainyl-CoA(3-) + (R)-carnitine <=> (R)-carnitinyl-CoA(3-) + 4-(trimethylammonio)butanoate | cytosol | 2.8.3.21 | FDFLGJJA_00685 | -
crotonobetainyl-CoA: carnitine CoA transferase | (R)-carnitine + (E)-4-(trimethylammonio)but-2-enoyl-CoA(3-) <=> (R)-carnitinyl-CoA(3-) + (E)-4-(trimethylammonio)but-2-enoate | cytosol | 2.8.3.21 | FDFLGJJA_00685 | -
Carnityl-CoA dehydratse | (R)-carnitinyl-CoA(3-) <=> (E)-4-(trimethylammonio)but-2-enoyl-CoA(3-) + H2O | cytosol | 4.2.1.149 | FDFLGJJA_00683 | -
carnitine-CoA racemase | (R)-carnitinyl-CoA(3-) <=> (S)-carnitinyl-CoA(3-) | cytosol | 5.1.1 | FDFLGJJA_00683 | -
Crotonobetaine-CoA Ligase | ATP(4-) + coenzyme A(4-) + (E)-4-(trimethylammonio)but-2-enoate => ADP(3-) + (E)-4-(trimethylammonio)but-2-enoyl-CoA(3-) + phosphate | cytosol | - | FDFLGJJA_00684 | -
ATP synthase (four protons for one ATP) (periplasm) | ADP(3-) [cytosol] + 4 hydron [periplasm] + phosphate [cytosol] <=> ATP(4-) [cytosol] + H2O [cytosol] + 3 hydron [cytosol] | several | 3.6.3.14 | (FDFLGJJA_04610 and FDFLGJJA_04602 and FDFLGJJA_04604 and FDFLGJJA_04606 and FDFLGJJA_04605 and FDFLGJJA_04603 and FDFLGJJA_04609 and FDFLGJJA_04607 and FDFLGJJA_04608) or (FDFLGJJA_04602 and FDFLGJJA_04604 and FDFLGJJA_04606 and FDFLGJJA_04605 and FDFLGJJA_04603 and FDFLGJJA_04609 and FDFLGJJA_04607 and FDFLGJJA_04608) | -
polyphosphate kinase | ATP(4-) + diphosphate(3-) => ADP(3-) + triphosphate(4-) | cytosol | - | FDFLGJJA_03241 | -
polyphosphate kinase | ATP(4-) + phosphate => ADP(3-) + diphosphate(3-) | cytosol | - | FDFLGJJA_03241 | -
D-Carnitine-CoA Ligase | ATP(4-) + coenzyme A(4-) + (S)-carnitine => ADP(3-) + (S)-carnitinyl-CoA(3-) + phosphate | cytosol | - | FDFLGJJA_00684 | -
Carnitine-CoA Ligase | ATP(4-) + coenzyme A(4-) + (R)-carnitine => ADP(3-) + (R)-carnitinyl-CoA(3-) + phosphate | cytosol | - | FDFLGJJA_00686 | -
NADH dehydrogenase (demethylmenaquinone-8 & 0 protons) | 2-demethylmenaquinone-8 + hydron + NADH(2-) => 2-demethylmenaquinol-8 + NAD(1-) | cytosol | - | FDFLGJJA_01764 or FDFLGJJA_01667 or FDFLGJJA_00693 or FDFLGJJA_04585 | -
Trimethylamine N-oxide reductase (demethylmenaquinol 8) | 2-demethylmenaquinol-8 + hydron + trimethylamine N-oxide => 2-demethylmenaquinone-8 + H2O + trimethylammonium | cytosol | - | FDFLGJJA_01577 and FDFLGJJA_01578 and FDFLGJJA_01576 | -
glycerol-3-phosphate dehydrogenase (demethylmenaquinone-8) | 2-demethylmenaquinone-8 + sn-glycerol 3-phosphate(2-) => 2-demethylmenaquinol-8 + glycerone phosphate(2-) | cytosol | 1.1.99.5 | FDFLGJJA_03020 and FDFLGJJA_03019 and FDFLGJJA_03018 | -
Dimethyl sulfoxide reductase (Demethylmenaquinol 8) | 2-demethylmenaquinol-8 + dimethyl sulfoxide => 2-demethylmenaquinone-8 + dimethyl sulfide + H2O | cytosol | - | FDFLGJJA_01577 and FDFLGJJA_01578 and FDFLGJJA_01576 | -
NADPH Quinone Reductase (2-Demethylmenaquinone-8) | 2-demethylmenaquinone-8 + hydron + NADPH(4-) => 2-demethylmenaquinol-8 + NADP(3-) | cytosol | - | FDFLGJJA_03886 | -
Trimethylamine N-oxide reductase (demethylmenaquinol 8) (periplasm) | 2-demethylmenaquinol-8 [cytosol] + hydron [periplasm] + trimethylamine N-oxide [periplasm] => 2-demethylmenaquinone-8 [cytosol] + H2O [periplasm] + trimethylammonium [periplasm] | several | - | (FDFLGJJA_01661 and FDFLGJJA_01660) or (FDFLGJJA_02597 and FDFLGJJA_02599) | -
Hydrogenase (Demethylmenaquinone-8: 2 protons) (periplasm) | 2-demethylmenaquinone-8 [cytosol] + dihydrogen [cytosol] + 2 hydron [cytosol] => 2-demethylmenaquinol-8 [cytosol] + 2 hydron [periplasm] | several | 1.18.99.1 | (FDFLGJJA_01645 and FDFLGJJA_01646 and FDFLGJJA_01644) or (FDFLGJJA_03849 and FDFLGJJA_03852 and FDFLGJJA_03851 and FDFLGJJA_03850) | -
Dimethyl sulfoxide reductase (Demethylmenaquinol 8) (periplasm) | 2-demethylmenaquinol-8 [cytosol] + dimethyl sulfoxide [periplasm] => 2-demethylmenaquinone-8 [cytosol] + dimethyl sulfide [periplasm] + H2O [periplasm] | several | - | FDFLGJJA_02597 and FDFLGJJA_02599 | -
NADH dehydrogenase (demethylmenaquinone-8 & 3 protons) (periplasm) | 2-demethylmenaquinone-8 [cytosol] + 4 hydron [cytosol] + NADH(2-) [cytosol] => 2-demethylmenaquinol-8 [cytosol] + 3 hydron [periplasm] + NAD(1-) [cytosol] | several | 1.6.5.3 | FDFLGJJA_03055 and FDFLGJJA_03053 and FDFLGJJA_03060 and FDFLGJJA_03058 and FDFLGJJA_03054 and FDFLGJJA_03064 and FDFLGJJA_03052 and FDFLGJJA_03063 and FDFLGJJA_03059 and FDFLGJJA_03057 and FDFLGJJA_03062 and FDFLGJJA_03056 and FDFLGJJA_03061 | -
NAD(P) transhydrogenase (periplasm) | 2 hydron [periplasm] + NADH(2-) [cytosol] + NADP(3-) [cytosol] => 2 hydron [cytosol] + NAD(1-) [cytosol] + NADPH(4-) [cytosol] | several | 1.6.1.1 | FDFLGJJA_02329 and FDFLGJJA_02330 | -
NADH dehydrogenase (menaquinone-8 & 0 protons) | hydron + menaquinone-8 + NADH(2-) => menaquinol-8 + NAD(1-) | cytosol | - | FDFLGJJA_01764 or FDFLGJJA_04585 or FDFLGJJA_00693 or FDFLGJJA_01667 | -
Dimethyl sulfoxide reductase (Menaquinol 8) | dimethyl sulfoxide + menaquinol-8 => dimethyl sulfide + H2O + menaquinone-8 | cytosol | - | (FDFLGJJA_02292 and FDFLGJJA_02293 and FDFLGJJA_02291 and FDFLGJJA_02290) or (FDFLGJJA_01577 and FDFLGJJA_01578 and FDFLGJJA_01576) | -
glycerol-3-phosphate dehydrogenase (menaquinone-8) | sn-glycerol 3-phosphate(2-) + menaquinone-8 => glycerone phosphate(2-) + menaquinol-8 | cytosol | - | FDFLGJJA_03020 and FDFLGJJA_03019 and FDFLGJJA_03018 | -
Trimethylamine N-oxide reductase (menaquinol 8) | hydron + menaquinol-8 + trimethylamine N-oxide => H2O + menaquinone-8 + trimethylammonium | cytosol | - | (FDFLGJJA_01577 and FDFLGJJA_01578 and FDFLGJJA_01576) or (FDFLGJJA_02292 and FDFLGJJA_02293 and FDFLGJJA_02291 and FDFLGJJA_02290) | -
Hydrogenase (menaquinone8: 2 protons) (periplasm) | dihydrogen [cytosol] + 2 hydron [cytosol] + menaquinone-8 [cytosol] => 2 hydron [periplasm] + menaquinol-8 [cytosol] | several | - | (FDFLGJJA_01645 and FDFLGJJA_01646 and FDFLGJJA_01644) or (FDFLGJJA_03849 and FDFLGJJA_03852 and FDFLGJJA_03851 and FDFLGJJA_03850) | -
Trimethylamine N-oxide reductase (menaquinol 8) (periplasm) | hydron [periplasm] + menaquinol-8 [cytosol] + trimethylamine N-oxide [periplasm] => H2O [periplasm] + menaquinone-8 [cytosol] + trimethylammonium [periplasm] | several | - | (FDFLGJJA_01661 and FDFLGJJA_01660) or (FDFLGJJA_02597 and FDFLGJJA_02599) | -
L-Lactate dehydrogenase (menaquinone) | (S)-lactate + menaquinone-8 => menaquinol-8 + pyruvate | cytosol | 1.1.2.3 | (FDFLGJJA_00993 and FDFLGJJA_00995 and FDFLGJJA_00994) or FDFLGJJA_04477 | -
Dimethyl sulfoxide reductase (Menaquinol 8) (periplasm) | dimethyl sulfoxide [periplasm] + menaquinol-8 [cytosol] => dimethyl sulfide [periplasm] + H2O [periplasm] + menaquinone-8 [cytosol] | several | - | FDFLGJJA_02597 and FDFLGJJA_02599 | -
NADPH Quinone Reductase (Menaquinone-8) | hydron + menaquinone-8 + NADPH(4-) => menaquinol-8 + NADP(3-) | cytosol | - | FDFLGJJA_03886 | -
cytochrome oxidase bd (menaquinol-8: 2 protons) (periplasm) | 2 hydron [cytosol] + menaquinol-8 [cytosol] + 0.5 dioxygen [cytosol] => H2O [cytosol] + 2 hydron [periplasm] + menaquinone-8 [cytosol] | several | - | FDFLGJJA_01650 and FDFLGJJA_01651 | -
NADH dehydrogenase (menaquinone-8 & 3 protons) (periplasm) | 4 hydron [cytosol] + menaquinone-8 [cytosol] + NADH(2-) [cytosol] => 3 hydron [periplasm] + menaquinol-8 [cytosol] + NAD(1-) [cytosol] | several | 1.6.5.3 | FDFLGJJA_03055 and FDFLGJJA_03053 and FDFLGJJA_03060 and FDFLGJJA_03058 and FDFLGJJA_03054 and FDFLGJJA_03064 and FDFLGJJA_03052 and FDFLGJJA_03063 and FDFLGJJA_03059 and FDFLGJJA_03057 and FDFLGJJA_03062 and FDFLGJJA_03056 and FDFLGJJA_03061 | -
quinol monooxygenase (menaquinol 8) | menaquinol-8 + 2 dioxygen => 2 hydron + menaquinone-8 + 2 superoxide | cytosol | - | FDFLGJJA_03887 | -
nitrite Reductase (NADH) | 5 hydron + 3 NADH(2-) + nitrite => 2 H2O + 3 NAD(1-) + ammonium | cytosol | 1.7.1.15, 1.7.1.4 | FDFLGJJA_04222 and FDFLGJJA_04221 | -
NAD transhydrogenase | NAD(1-) + NADPH(4-) => NADH(2-) + NADP(3-) | cytosol | 1.6.1.1, 1.6.1.2, 1.6.1.3 | FDFLGJJA_00087 | -
NADH dehydrogenase (ubiquinone-8 ) | hydron + NADH(2-) + ubiquinone-8 => NAD(1-) + ubiquinol-8 | cytosol | - | FDFLGJJA_01764 or FDFLGJJA_00693 or FDFLGJJA_04585 or FDFLGJJA_01667 | -
NADH dehydrogenase (ubiquinone-8 & 3 protons) (periplasm) | 4 hydron [cytosol] + NADH(2-) [cytosol] + ubiquinone-8 [cytosol] => 3 hydron [periplasm] + NAD(1-) [cytosol] + ubiquinol-8 [cytosol] | several | 1.6.5.3 | FDFLGJJA_03663 | -
cytochrome oxidase bd (ubiquinol-8: 2 protons) (periplasm) | 2 hydron [cytosol] + 0.5 dioxygen [cytosol] + ubiquinol-8 [cytosol] => H2O [cytosol] + 2 hydron [periplasm] + ubiquinone-8 [cytosol] | several | - | (FDFLGJJA_01650 and FDFLGJJA_01651) or (FDFLGJJA_01416 and FDFLGJJA_01415 and FDFLGJJA_01417) | -
NADPH Quinone Reductase (Ubiquinone-8) | hydron + NADPH(4-) + ubiquinone-8 => NADP(3-) + ubiquinol-8 | cytosol | - | FDFLGJJA_03886 | -
hydrogenase (ubiquinone-8: 2 protons) (periplasm) | dihydrogen [cytosol] + 2 hydron [cytosol] + ubiquinone-8 [cytosol] => 2 hydron [periplasm] + ubiquinol-8 [cytosol] | several | - | (FDFLGJJA_01645 and FDFLGJJA_01646 and FDFLGJJA_01644) or (FDFLGJJA_03849 and FDFLGJJA_03852 and FDFLGJJA_03851 and FDFLGJJA_03850) or (FDFLGJJA_03493 and FDFLGJJA_03494 and FDFLGJJA_03495 and FDFLGJJA_03491 and FDFLGJJA_03492 and FDFLGJJA_03490) | -
cytochrome oxidase bo3 (ubiquinol-8: 4 protons) (periplasm) | 4 hydron [cytosol] + 0.5 dioxygen [cytosol] + ubiquinol-8 [cytosol] => H2O [cytosol] + 4 hydron [periplasm] + ubiquinone-8 [cytosol] | several | - | FDFLGJJA_01155 and FDFLGJJA_01154 and FDFLGJJA_01152 and FDFLGJJA_01153 | -
formate dehydrogenase (quinone-8) (periplasm) | formate [periplasm] + 2 hydron [cytosol] + ubiquinone-8 [cytosol] => CO2 [periplasm] + hydron [periplasm] + ubiquinol-8 [cytosol] | several | - | (FDFLGJJA_04789 and FDFLGJJA_04791 and FDFLGJJA_04788) or (FDFLGJJA_02220 and FDFLGJJA_02223 and FDFLGJJA_02222) | -
Formate Dehydrogenase (menaquinone-8) (periplasm) | formate [periplasm] + 2 hydron [cytosol] + menaquinone-8 [cytosol] => CO2 [periplasm] + hydron [periplasm] + menaquinol-8 [cytosol] | several | - | (FDFLGJJA_02220 and FDFLGJJA_02223 and FDFLGJJA_02222) or (FDFLGJJA_04789 and FDFLGJJA_04791 and FDFLGJJA_04788) | -
pyruvate oxidase | H2O + pyruvate + ubiquinone-8 => acetate + CO2 + ubiquinol-8 | cytosol | - | FDFLGJJA_01553 | -
Glucose dehydrogenase (ubiquinone-8 as acceptor) (periplasm) | D-glucopyranose [periplasm] + H2O [periplasm] + ubiquinone-8 [cytosol] => D-gluconate [periplasm] + hydron [periplasm] + ubiquinol-8 [cytosol] | several | - | FDFLGJJA_00773 or FDFLGJJA_01519 | -
L-Lactate dehydrogenase (ubiquinone) | (S)-lactate + ubiquinone-8 => pyruvate + ubiquinol-8 | cytosol | 1.1.2.3 | (FDFLGJJA_00995 and FDFLGJJA_00993 and FDFLGJJA_00994) or FDFLGJJA_04477 | -
D-lactate dehydrogenase | (R)-lactate + ubiquinone-8 => pyruvate + ubiquinol-8 | cytosol | - | FDFLGJJA_02912 | -
quinol monooxygenase (Ubiquinol-8) | 2 dioxygen + ubiquinol-8 => 2 hydron + 2 superoxide + ubiquinone-8 | cytosol | - | FDFLGJJA_03887 | -
succinate dehydrogenase (irreversible) | ubiquinone-8 + succinate(2-) => fumarate(2-) + ubiquinol-8 | cytosol | - | FDFLGJJA_01405 and FDFLGJJA_01406 and FDFLGJJA_01407 and FDFLGJJA_01408 | -

Genes: FDFLGJJA_03020, FDFLGJJA_03019, FDFLGJJA_03018, FDFLGJJA_04276, FDFLGJJA_01553, FDFLGJJA_01764, FDFLGJJA_01667, FDFLGJJA_00693, FDFLGJJA_04585, FDFLGJJA_02292, FDFLGJJA_02293, FDFLGJJA_02291, FDFLGJJA_02290, FDFLGJJA_01577, FDFLGJJA_01578, FDFLGJJA_01576, FDFLGJJA_00685, FDFLGJJA_00683, FDFLGJJA_00087, FDFLGJJA_04222, FDFLGJJA_04221, FDFLGJJA_02329, FDFLGJJA_02330, FDFLGJJA_01661, FDFLGJJA_01660, FDFLGJJA_02597, FDFLGJJA_02599, FDFLGJJA_04610, FDFLGJJA_04602, FDFLGJJA_04604, FDFLGJJA_04606, FDFLGJJA_04605, FDFLGJJA_04603, FDFLGJJA_04609, FDFLGJJA_04607, FDFLGJJA_04608, FDFLGJJA_00773, FDFLGJJA_01519, FDFLGJJA_01645, FDFLGJJA_01646, FDFLGJJA_01644, FDFLGJJA_03849, FDFLGJJA_03852, FDFLGJJA_03851, FDFLGJJA_03850, FDFLGJJA_01650, FDFLGJJA_01651, FDFLGJJA_01416, FDFLGJJA_01415, FDFLGJJA_01417, FDFLGJJA_00993, FDFLGJJA_00995, FDFLGJJA_00994, FDFLGJJA_04477, FDFLGJJA_03886, FDFLGJJA_03241, FDFLGJJA_02912, FDFLGJJA_03887, FDFLGJJA_03493, FDFLGJJA_03494, FDFLGJJA_03495, FDFLGJJA_03491, FDFLGJJA_03492, FDFLGJJA_03490, FDFLGJJA_01155, FDFLGJJA_01154, FDFLGJJA_01152, FDFLGJJA_01153, FDFLGJJA_01405, FDFLGJJA_01406, FDFLGJJA_01407, FDFLGJJA_01408, FDFLGJJA_03663, FDFLGJJA_03055, FDFLGJJA_03053, FDFLGJJA_03060, FDFLGJJA_03058, FDFLGJJA_03054, FDFLGJJA_03064, FDFLGJJA_03052, FDFLGJJA_03063, FDFLGJJA_03059, FDFLGJJA_03057, FDFLGJJA_03062, FDFLGJJA_03056, FDFLGJJA_03061, FDFLGJJA_00684, FDFLGJJA_00686, FDFLGJJA_04789, FDFLGJJA_04791, FDFLGJJA_04788, FDFLGJJA_02220, FDFLGJJA_02223, FDFLGJJA_02222

Subsystem: Oxidative Phosphorylation